A KEGG organism pathway
Organism: Halomonas sp. NyZ770 (Prokaryotes > Bacteria > other Gammaproteobacteria > Halomonas)
Genes are placed on KEGG's reference pathway by orthology. The organism may not use every step.
Only part of this genome's gene assignments is listed here.

Reaction sequence 1 (genes listed for only part of it):
(1) D-Glucose 1-phosphate => dTDP-glucose. dTTP + D-Glucose 1-phosphate <=> Diphosphate + dTDP-glucose (R02328, EC 2.7.7.24). Catalysed by glucose-1-phosphate thymidylyltransferase: rfbA (LG409_06145).
(2) dTDP-glucose => dTDP-4-oxo-6-deoxy-D-glucose. dTDP-glucose <=> dTDP-4-oxo-6-deoxy-D-glucose + H2O (R06513, EC 4.2.1.46). Catalysed by dTDP-glucose 4,6-dehydratase: rfbB (LG409_06130).
(3) dTDP-4-oxo-6-deoxy-D-glucose <=> dTDP-4-dehydro-beta-L-rhamnose (R06514, EC 5.1.3.13). Catalysed by dTDP-4-dehydrorhamnose 3,5-epimerase: rfbC (LG409_06150).
(4) dTDP-4-dehydro-beta-L-rhamnose => dTDP-L-rhamnose. Reaction R02777.

Further reactions:
- D-Glucose 1-phosphate <=> D-Glucose 6-phosphate (R08639, EC 5.4.2.2). Catalysed by phosphoglucomutase: pgm (LG409_06280).
- myo-Inositol => 2,4,6/3,5-Pentahydroxycyclohexanone. myo-Inositol + NAD+ <=> 2,4,6/3,5-Pentahydroxycyclohexanone + NADH + H+ (R01183, EC 1.1.1.18). Catalysed by myo-inositol 2-dehydrogenase / D-chiro-inositol 1-dehydrogenase: iolG (LG409_16760).
- D-Glucose => D-Glucose 6-phosphate. ATP + D-Glucose <=> ADP + D-Glucose 6-phosphate (R00299, EC 2.7.1.2). Catalysed by glucokinase: glk (LG409_10630).

Name of this pathway: Streptomycin biosynthesis - Halomonas sp. NyZ770
KEGG pathway hany00521
Class: Metabolism > Biosynthesis of other secondary metabolites

Streptomycin is an aminocyclitol-aminoglycoside antibiotic produced by Streptomyces griseus. Streptomycin consists of aminocyclitol (streptidine), 6-deoxyhexose (streptose), and N-methyl-L-glucosamine moieties, which are formed by independent biosynthetic pathways. All of the moieties are derived from D-glucose. The streptidine moiety is synthesized via myo-inositol, which is then oxidized at C-1 and transaminated to give scyllo-inosamine. After phosphorylation, the compound is transamidinated by arginine. The same procedure is repeated at the C-3 position. The streptose moiety is made from D-glucose via a dTDP-glucose pathway. The exact biosynthetic route for the N-methyl-L-glucosamine moiety is unknown, though the biosynthetic gene cluster have been proposed.

Modules complete in this genome:
- dTDP-L-Rha biosynthesis, Glc-1P => dTDP-L-Rha (M00793)
